Pathway: Degradation of aromatic compounds - Blochmannia endosymbiont of Camponotus modoc
KEGG pathway bem01220
Organism: Blochmannia endosymbiont of Camponotus modoc (Prokaryotes > Bacteria > Enterobacteria > Blochmanniella)
The steps and any description are KEGG's general ones. This genome's genes are matched to them by orthology.
Class: Pathway map

Reactions
Phenol => 4-Hydroxybenzoate. 4-Hydroxybenzoate <=> Phenol + CO2 (R01238, EC 4.1.1.61). Catalysed by flavin prenyltransferase: M9396_00530.
